One subsystem of AGORA2 Acinetobacter baumannii WC 692, a genome-scale metabolic model of Acinetobacter baumannii WC 692, version 2.01: 9 reactions and 17 genes.

1. Carbamoyl-Phosphate Synthase (Glutamine-Hydrolysing), EC 6.3.5.5
   2 ATP + L-glutamine + H2O + Bicarbonate -> 2 ADP + Carbamoyl phosphate + L-glutamate + 2 H+ + phosphate  (cytosol)
   Genes: 903913.3.1074_4.peg or 903913.3.1075_1.peg

2. aspartate carbamoyltransferase, EC 2.1.3.2
   L-aspartate + Carbamoyl phosphate -> N-Carbamoyl-L-aspartate + H+ + phosphate  (cytosol)
   Genes: 903913.3.3130_5.peg

3. Dihydroorotase, EC 3.5.2.3
   (S)-dihydroorotate + H2O <-> N-Carbamoyl-L-aspartate + H+  (cytosol)
   Genes: 903913.3.2544_6.peg or 903913.3.3131_6.peg

4. CTP Synthase (Glutamine), EC 6.3.4.2
   ATP + L-glutamine + H2O + UTP -> ADP + CTP + L-glutamate + 2 H+ + phosphate  (cytosol)
   Genes: 903913.3.2459_19.peg

5. dihydoorotic acid dehydrogenase (quinone8), EC 1.3.5.2
   (S)-dihydroorotate + Ubiquinone-8 -> Orotate + Ubiquinol-8  (cytosol)
   Genes: 903913.3.3769_7.peg

6. Orotidine-5-phosphate pyrophosphate phosphoribosyltransferase, EC 2.4.2.10
   Orotate + 5-Phospho-alpha-D-ribose 1-diphosphate -> Orotidine 5-phosphate + Diphosphate  (cytosol)
   Genes: 903913.3.188_13.peg

7. Orotidine-5-Phosphate Decarboxylase, EC 4.1.1.23
   H+ + Orotidine 5-phosphate -> CO2 + UMP  (cytosol)
   Genes: 903913.3.3342_14.peg

8. dihydroorotic acid (menaquinone-8), EC 1.3.5.2
   (S)-dihydroorotate + Menaquinone 8 -> Menaquinol 8 + Orotate  (cytosol)
   Genes: 903913.3.3769_7.peg

9. yUMP synthetase, EC 4.2.1.70
   alpha-D-Ribose 5-phosphate + uracil <-> H2O + Pseudouridine 5-phosphate  (cytosol)
   Genes: (ACINWC692_RS22600 and (ACINWC692_RS14310 or ACINWC692_RS07340)) or (unknown gene and ACINWC692_RS07445 and ACINWC692_RS19290 and (ACINWC692_RS08210 or ACINWC692_RS14235) and ACINWC692_RS19145 and unknown gene)

Genes: 903913.3.3130_5.peg, 903913.3.1074_4.peg, 903913.3.1075_1.peg, 903913.3.2459_19.peg, 903913.3.3769_7.peg, 903913.3.2544_6.peg, 903913.3.3131_6.peg, 903913.3.3342_14.peg, 903913.3.188_13.peg, ACINWC692_RS22600, ACINWC692_RS14310, ACINWC692_RS07340, ACINWC692_RS07445, ACINWC692_RS19290, ACINWC692_RS08210, ACINWC692_RS14235, ACINWC692_RS19145

Subsystem: Pyrimidine synthesis